Cysteine Metabolism in an organism or community that the file does not name
Subsystem of JX_bin_36_pep (JianfengLiu1/Biohydrogen_GEMs_iMeta), a genome-scale metabolic model of an organism or community that the file does not name. It holds 6 reactions and 6 genes.
The model file names no subsystems; reactions are grouped by the subsystem or pathway that their identifiers have in BiGG, VMH, KEGG or MetaCyc, so a group may be only a fragment of its pathway.

1. Alanyl aminopeptidase (cys-gly), EC 3.4.11.1, 3.4.11.2, 3.4.11.23, 3.4.13.-, 3.4.13.18
   Cys Gly + H2O => L-Cysteine + Glycine  (cytosol)
   Genes: JX_bin_36_GM001188 or JX_bin_36_GM001790
   Rhea 28783, 28784; KEGG R00899; MetaNetX MNXR95828

2. Serine O-acetyltransferase, EC 2.3.1.30
   Acetyl-CoA + L-Serine <=> O-Acetyl-L-serine + CoA  (cytosol)
   Genes: JX_bin_36_GM001558
   Rhea 24560, 24561; KEGG R00586; MetaNetX MNXR104275

3. Cysteine synthase  Thiosulfate, EC 2.5.1.47, 2.5.1.49, 4.2.99.8
   O-Acetyl-L-serine + Reduced thioredoxin + Thiosulfate => Acetate + L-Cysteine + H+ + Sulfite + Oxidized thioredoxin  (cytosol)
   Genes: JX_bin_36_GM000661
   KEGG R04859; MetaNetX MNXR95636

4. Sulfite reductase (NADPH2), EC 1.8.1.2
   5 H+ + 3 NADPH + Sulfite => 3 H2O + Hydrogen sulfide + 3 NADP+  (cytosol)
   Genes: JX_bin_36_GM001304
   Rhea 13801, 13802; KEGG R00858; MetaNetX MNXR104650

5. Cysteine synthase, EC 2.5.1.47, 2.5.1.65
   O-Acetyl-L-serine + Hydrogen sulfide => Acetate + L-Cysteine + H+  (cytosol)
   Genes: JX_bin_36_GM000311 or JX_bin_36_GM000661
   Rhea 14829, 14830; KEGG R00897; MetaNetX MNXR97007

6. Cysteine synthase, EC 2.5.1.47, 2.5.1.65
   O-Acetyl-L-serine + Hydrogen sulfide => Acetate + L-Cysteine + H+  (cytosol)
   Genes: JX_bin_36_GM000661
   Rhea 14829, 14830; KEGG R00897; MetaNetX MNXR97007

Genes: JX_bin_36_GM000661, JX_bin_36_GM001188, JX_bin_36_GM001790, JX_bin_36_GM000311, JX_bin_36_GM001558, JX_bin_36_GM001304